A KEGG organism pathway
Organism: Rickettsia rickettsii Morgan (Prokaryotes > Bacteria > Alphaproteobacteria > Rickettsia)
Derived from the reference map by orthology, which does not show that the pathway is active here.

Reactions:
dTDP-4-dehydro-beta-L-rhamnose => dTDP-L-rhamnose. dTDP-L-rhamnose + NADP+ <=> dTDP-4-dehydro-beta-L-rhamnose + NADPH + H+ (R02777, EC 1.1.1.133). Catalysed by dTDP-4-dehydrorhamnose reductase: RRM_02465.
1D-myo-Inositol 3-phosphate => myo-Inositol. 1D-myo-Inositol 3-phosphate + H2O <=> myo-Inositol + Orthophosphate (R01187, EC 3.1.3.25). Catalysed by myo-inositol-1(or 4)-monophosphatase: RRM_01795.

The pathway described above: Streptomycin biosynthesis - Rickettsia rickettsii Morgan
KEGG pathway rrm00521
Class: Metabolism > Biosynthesis of other secondary metabolites

Streptomycin is an aminocyclitol-aminoglycoside antibiotic produced by Streptomyces griseus. Streptomycin consists of aminocyclitol (streptidine), 6-deoxyhexose (streptose), and N-methyl-L-glucosamine moieties, which are formed by independent biosynthetic pathways. All of the moieties are derived from D-glucose. The streptidine moiety is synthesized via myo-inositol, which is then oxidized at C-1 and transaminated to give scyllo-inosamine. After phosphorylation, the compound is transamidinated by arginine. The same procedure is repeated at the C-3 position. The streptose moiety is made from D-glucose via a dTDP-glucose pathway. The exact biosynthetic route for the N-methyl-L-glucosamine moiety is unknown, though the biosynthetic gene cluster have been proposed.
